galactolipid synthesis, eukaryotic pathway in Arabidopsis thaliana
Subsystem of ArabidopsisCoreModel (emilpaulitz/PCM), a genome-scale metabolic model of Arabidopsis thaliana. It holds 14 reactions and 8 genes.

1. monogalactosyldiacylglycerol synthase, EC 2.4.1.46
   UDP-alpha-D-galactose [chloroplast] + [GL0201] DG(16:0/18:2(9Z,12Z)), eukaryotic [chloroplastMembrane] => H+ [chloroplast] + Uridine diphosphate [chloroplast] + [GL0501] MGDG(16:0/18:2(9Z,12Z)), eukaryotic [chloroplastMembrane]
   Genes: MGDC [At2g11810] or MGD1 [At4g31780] or MGD2 [At5g20410]

2. digalactosyldiacylglycerol synthase, EC 2.4.1.241
   UDP-alpha-D-galactose [chloroplast] + [GL0501] MGDG(16:0/18:2(9Z,12Z)), eukaryotic [chloroplastMembrane] => H+ [chloroplast] + Uridine diphosphate [chloroplast] + [GL0501] DGDG(16:0/18:2(9Z,12Z)), eukaryotic [chloroplastMembrane]
   Genes: DGD1 [At3g11670] or DGD2 [At4g00550]

3. sn-2 acyl-lipid omega-3 desaturase, chloroplastic, EC 1.14.19.35
   2 H+ [chloroplast] + O2 [chloroplast] + 2 Reduced ferredoxin [chloroplast] + [GL0501] DGDG(16:0/18:2(9Z,12Z)), eukaryotic [chloroplastMembrane] => 2 H2O [chloroplast] + 2 Oxidized ferredoxin [chloroplast] + [GL0501] DGDG(16:0/18:3(9Z,12Z,15Z)), eukaryotic [chloroplastMembrane]
   Genes: FAD7 [At3g11170] or FAD8 [At5g05580]

4. sn-2 acyl-lipid omega-3 desaturase, chloroplastic, EC 1.14.19.35
   2 H+ [chloroplast] + O2 [chloroplast] + 2 Reduced ferredoxin [chloroplast] + [GL0501] MGDG(16:0/18:2(9Z,12Z)), eukaryotic [chloroplastMembrane] => 2 H2O [chloroplast] + 2 Oxidized ferredoxin [chloroplast] + [GL0501] MGDG(16:0/18:3(9Z,12Z,15Z)), eukaryotic [chloroplastMembrane]
   Genes: FAD7 [At3g11170] or FAD8 [At5g05580]

5. monogalactosyldiacylglycerol synthase, EC 2.4.1.46
   UDP-alpha-D-galactose [chloroplast] + [GL0201] DG(18:2(9Z,12Z)/18:2(9Z,12Z)) [chloroplastMembrane] => H+ [chloroplast] + Uridine diphosphate [chloroplast] + [GL0501] MGDG(18:2(9Z,12Z)/18:2(9Z,12Z)) [chloroplastMembrane]
   Genes: MGDC [At2g11810] or MGD1 [At4g31780] or MGD2 [At5g20410]

6. digalactosyldiacylglycerol synthase, EC 2.4.1.241
   UDP-alpha-D-galactose [chloroplast] + [GL0501] MGDG(18:2(9Z,12Z)/18:2(9Z,12Z)) [chloroplastMembrane] => H+ [chloroplast] + Uridine diphosphate [chloroplast] + [GL0501] DGDG(18:2(9Z,12Z)/18:2(9Z,12Z)) [chloroplastMembrane]
   Genes: DGD1 [At3g11670] or DGD2 [At4g00550]

7. sn-2 acyl-lipid omega-3 desaturase, chloroplastic, EC 1.14.19.35
   2 H+ [chloroplast] + O2 [chloroplast] + 2 Reduced ferredoxin [chloroplast] + [GL0501] DGDG(18:2(9Z,12Z)/18:2(9Z,12Z)) [chloroplastMembrane] => 2 H2O [chloroplast] + 2 Oxidized ferredoxin [chloroplast] + [GL0501] DGDG(18:2(9Z,12Z)_18:3(9Z,12Z,15Z)) [chloroplastMembrane]
   Genes: FAD7 [At3g11170] or FAD8 [At5g05580]

8. sn-2 acyl-lipid omega-3 desaturase, chloroplastic, EC 1.14.19.35
   2 H+ [chloroplast] + O2 [chloroplast] + 2 Reduced ferredoxin [chloroplast] + [GL0501] DGDG(18:2(9Z,12Z)_18:3(9Z,12Z,15Z)) [chloroplastMembrane] => 2 H2O [chloroplast] + 2 Oxidized ferredoxin [chloroplast] + [GL0501] DGDG(18:3(9Z,12Z,15Z)/18:3(9Z,12Z,15Z)) [chloroplastMembrane]
   Genes: FAD7 [At3g11170] or FAD8 [At5g05580]

9. sn-2 acyl-lipid omega-3 desaturase, chloroplastic, EC 1.14.19.35
   2 H+ [chloroplast] + O2 [chloroplast] + 2 Reduced ferredoxin [chloroplast] + [GL0501] MGDG(18:2(9Z,12Z)/18:2(9Z,12Z)) [chloroplastMembrane] => 2 H2O [chloroplast] + 2 Oxidized ferredoxin [chloroplast] + [GL0501] MGDG(18:2(9Z,12Z)_18:3(9Z,12Z,15Z)) [chloroplastMembrane]
   Genes: FAD7 [At3g11170] or FAD8 [At5g05580]

10. sn-2 acyl-lipid omega-3 desaturase, chloroplastic, EC 1.14.19.35
   2 H+ [chloroplast] + O2 [chloroplast] + 2 Reduced ferredoxin [chloroplast] + [GL0501] MGDG(18:2(9Z,12Z)_18:3(9Z,12Z,15Z)) [chloroplastMembrane] => 2 H2O [chloroplast] + 2 Oxidized ferredoxin [chloroplast] + [GL0501] MGDG(18:3(9Z,12Z,15Z)/18:3(9Z,12Z,15Z)) [chloroplastMembrane]
   Genes: FAD7 [At3g11170] or FAD8 [At5g05580]

11. monogalactosyldiacylglycerol synthase, EC 2.4.1.46
   UDP-alpha-D-galactose [chloroplast] + [GL0201] DG(18:1(9Z)_18:2(9Z,12Z)) [chloroplastMembrane] => H+ [chloroplast] + Uridine diphosphate [chloroplast] + [GL0501] MGDG(18:1(9Z)/18:2(9Z,12Z)) [chloroplastMembrane]
   Genes: MGDC [At2g11810] or MGD1 [At4g31780] or MGD2 [At5g20410]

12. digalactosyldiacylglycerol synthase, EC 2.4.1.241
   UDP-alpha-D-galactose [chloroplast] + [GL0501] MGDG(18:1(9Z)/18:2(9Z,12Z)) [chloroplastMembrane] => H+ [chloroplast] + Uridine diphosphate [chloroplast] + [GL0501] DGDG(18:1(9Z)_18:2(9Z,12Z)) [chloroplastMembrane]
   Genes: DGD1 [At3g11670] or DGD2 [At4g00550]

13. omega-6 fatty acid desaturase, chloroplastic, EC 1.14.19.23
   2 H+ [chloroplast] + O2 [chloroplast] + 2 Reduced ferredoxin [chloroplast] + [GL0501] DGDG(18:1(9Z)_18:2(9Z,12Z)) [chloroplastMembrane] => 2 H2O [chloroplast] + 2 Oxidized ferredoxin [chloroplast] + [GL0501] DGDG(18:2(9Z,12Z)/18:2(9Z,12Z)) [chloroplastMembrane]
   Genes: FAD6 [At4g30950]

14. omega-6 fatty acid desaturase, chloroplastic, EC 1.14.19.23
   2 H+ [chloroplast] + O2 [chloroplast] + 2 Reduced ferredoxin [chloroplast] + [GL0501] MGDG(18:1(9Z)/18:2(9Z,12Z)) [chloroplastMembrane] => 2 H2O [chloroplast] + 2 Oxidized ferredoxin [chloroplast] + [GL0501] MGDG(18:2(9Z,12Z)/18:2(9Z,12Z)) [chloroplastMembrane]
   Genes: FAD6 [At4g30950]

Genes: DGD1, DGD2, FAD6, FAD7, FAD8, MGDC, MGD1, MGD2